One subsystem of ML_bin_25_pep (JianfengLiu1/Biohydrogen_GEMs_iMeta), a genome-scale metabolic model of an organism or community that the file does not name: 11 reactions and 11 genes.
The model file names no subsystems; reactions are grouped by the subsystem or pathway that their identifiers have in BiGG, VMH, KEGG or MetaCyc, so a group may be only a fragment of its pathway.

1. Alkaline phosphatase  Dihydroneopterin, EC 3.1.3.1
   2-Amino-4-hydroxy-6-(erythro-1,2,3-trihydroxypropyl)dihydropteridine triphosphate + 3 H2O → Dihydroneopterin + 2 H+ + 3 Phosphate  (cytosol)
   Genes: ML_bin_25_GM000564
   KEGG R04620; MetaNetX MNXR139295

2. Folate reductase, EC 1.5.1.3
   Folate + NADPH + H+ → 7,8-Dihydrofolate + NADP+  (cytosol)
   Genes: ML_bin_25_GM002704
   Rhea 31103, 31104; KEGG R02236; MetaNetX MNXR97400

3. Formimidoyltransferase cyclodeaminase reversible, EC 4.3.1.4
   5-Formiminotetrahydrofolate + 2 H+ → 5,10-Methenyltetrahydrofolate + Ammonium  (cytosol)
   Genes: ML_bin_25_GM002622
   Rhea 22736, 22737; KEGG R02302; MetaNetX MNXR99667

4. Methenyltetrahydrofolate cyclohydrolase, EC 1.5.1.15, 3.5.4.9
   H2O + 5,10-Methenyltetrahydrofolate ⇌ 10-Formyltetrahydrofolate + H+  (cytosol)
   Genes: ML_bin_25_GM000017 or ML_bin_25_GM001688
   Rhea 23700, 23701; KEGG R01655; MetaNetX MNXR101748

5. Methylenetetrahydrofolate dehydrogenase (NADP), EC 1.5.1.5
   5,10-Methylenetetrahydrofolate + NADP+ ⇌ 5,10-Methenyltetrahydrofolate + NADPH  (cytosol)
   Genes: ML_bin_25_GM000017
   Rhea 22812, 22813; KEGG R01220; MetaNetX MNXR101749

6. Tetrahydrofolate aminomethyltransferase, EC 2.1.2.10
   H2O + 5,10-Methenyltetrahydrofolate → 5-Formyltetrahydrofolate + H+  (cytosol)
   Genes: ML_bin_25_GM000905
   Rhea 34767, 34768; KEGG R02300; MetaNetX MNXR99614

7. Aminomethyltransferase, EC 2.1.2.10
   5-Formyltetrahydrofolate + H+ → H2O + 5,10-Methenyltetrahydrofolate  (cytosol)
   Rhea 34767, 34768; KEGG R02300; MetaNetX MNXR99614

8. Formate-tetrahydrofolate ligase, EC 6.3.4.3
   ATP + Formate + 5,6,7,8-Tetrahydrofolate → 10-Formyltetrahydrofolate + ADP + Phosphate  (cytosol)
   Genes: ML_bin_25_GM000017 or ML_bin_25_GM001688
   Rhea 20221, 20222; KEGG R00943; MetaNetX MNXR99672

9. Glycine Cleavage System, EC 1.4.4.2, 1.8.1.4, 2.1.2.10
   Glycine + NAD+ + 5,6,7,8-Tetrahydrofolate → CO2 + 5,10-Methylenetetrahydrofolate + NADH + Ammonium  (cytosol)
   Genes: ML_bin_25_GM000543 or (ML_bin_25_GM001343 and ML_bin_25_GM001482) or (ML_bin_25_GM000356 and ML_bin_25_GM001343 and ML_bin_25_GM001482)
   Rhea 27758, 27759; KEGG R01221; MetaNetX MNXR100330

10. 2-amino-4-hydroxy-6-hydroxymethyldihydropteridine diphosphokinase
   2 Amino 4 hydroxy 6 hydroxymethyl 7 8 dihydropteridine + ATP → 2 Amino 4 hydroxy 6 hydroxymethyl 7 8 dihydropteridine diphosphate + AMP + H+  (cytosol)
   MetaNetX MNXR138523

11. Dihydropteroate synthase, EC 2.5.1.15
   2 Amino 4 hydroxy 6 hydroxymethyl 7 8 dihydropteridine diphosphate + 4-Aminobenzoate → Dihydropteroate + Diphosphate  (cytosol)
   Genes: ML_bin_25_GM000425
   MetaNetX MNXR143108

Genes: ML_bin_25_GM000564, ML_bin_25_GM000425, ML_bin_25_GM002704, ML_bin_25_GM002622, ML_bin_25_GM000017, ML_bin_25_GM001688, ML_bin_25_GM000543, ML_bin_25_GM001343, ML_bin_25_GM001482, ML_bin_25_GM000356, ML_bin_25_GM000905

Subsystem: Folate Metabolism